A KEGG organism pathway
Organism: Lysobacter yananisis (Prokaryotes > Bacteria > other Gammaproteobacteria > Lysobacter)
Genes are placed on KEGG's reference pathway by orthology. The organism may not use every step.

## Reaction sequence 1
1) ADP => dADP. dADP + Thioredoxin disulfide + H2O <=> Thioredoxin + ADP (R02017, EC 1.17.4.1). Catalysed by ribonucleoside-diphosphate reductase alpha chain: RDV84_01755, RDV84_10890; ribonucleoside-diphosphate reductase beta chain: RDV84_01765.
2) dADP <=> dATP. ATP + dADP <=> ADP + dATP (R01137, EC 2.7.4.6). Catalysed by nucleoside-diphosphate kinase: ndk (RDV84_17870).
3) New starting compound: GDP => dGDP. dGDP + Thioredoxin disulfide + H2O <=> GDP + Thioredoxin (R02019, EC 1.17.4.1). Catalysed by ribonucleoside-diphosphate reductase alpha chain: RDV84_01755, RDV84_10890; ribonucleoside-diphosphate reductase beta chain: RDV84_01765.
4) dGDP <=> dGTP. ATP + dGDP <=> ADP + dGTP (R01857, EC 2.7.4.6). Catalysed by nucleoside-diphosphate kinase: ndk.
5) New starting compound: CDP => dCDP. dCDP + Thioredoxin disulfide + H2O <=> Thioredoxin + CDP (R02024, EC 1.17.4.1). Catalysed by ribonucleoside-diphosphate reductase alpha chain: RDV84_01755, RDV84_10890; ribonucleoside-diphosphate reductase beta chain: RDV84_01765.
6) dCDP <=> dCTP. ATP + dCDP <=> ADP + dCTP (R02326, EC 2.7.4.6). Catalysed by nucleoside-diphosphate kinase: ndk.
7) New starting compound: UDP <=> dUDP. dUDP + Thioredoxin disulfide + H2O <=> Thioredoxin + UDP (R02018, EC 1.17.4.1). Catalysed by ribonucleoside-diphosphate reductase alpha chain: RDV84_01755, RDV84_10890; ribonucleoside-diphosphate reductase beta chain: RDV84_01765.
8) dUDP <=> dUTP. ATP + dUDP <=> ADP + dUTP (R02331, EC 2.7.4.6). Catalysed by nucleoside-diphosphate kinase: ndk.

## Reaction sequence 2
1) UDP <=> dUDP. Reaction R02018 (RDV84_01755, RDV84_10890, RDV84_01765), as in step 7 of reaction sequence 1.
2) dUDP <=> dUTP. Reaction R02331 (ndk), as in step 8 of reaction sequence 1.
3) dUTP => dUMP. dUTP + H2O <=> dUMP + Diphosphate (R02100, EC 3.6.1.23). Catalysed by dUTP diphosphatase: dut (RDV84_05350).
4) dUMP => dTMP. dUMP + 5,10-Methylenetetrahydrofolate <=> Dihydrofolate + dTMP (R02101, EC 2.1.1.45). Catalysed by thymidylate synthase: RDV84_13385.
5) dTMP => dTDP. ATP + dTMP <=> ADP + dTDP (R02094, EC 2.7.4.9). Catalysed by dTMP kinase: tmk (RDV84_23610).
6) dTDP <=> dTTP. ATP + dTDP <=> ADP + dTTP (R02093, EC 2.7.4.6). Catalysed by nucleoside-diphosphate kinase: ndk.

## Reaction sequence 3
1) IMP => Xanthosine 5'-phosphate. IMP + NAD+ + H2O <=> Xanthosine 5'-phosphate + NADH + H+ (R01130, EC 1.1.1.205). Catalysed by IMP dehydrogenase: guaB (RDV84_17950).
2) Xanthosine 5'-phosphate => GMP. ATP + Xanthosine 5'-phosphate + Ammonia <=> AMP + Diphosphate + GMP (R01230, EC 6.3.5.2). Catalysed by GMP synthase (glutamine-hydrolysing): RDV84_05885, RDV84_16885, guaA (RDV84_17955). Alternatively: ATP + Xanthosine 5'-phosphate + L-Glutamine + H2O <=> AMP + Diphosphate + GMP + L-Glutamate (R01231, EC 6.3.5.2). Catalysed by GMP synthase (glutamine-hydrolysing): RDV84_05885, RDV84_16885, guaA.
3) GMP <=> GDP. ATP + GMP <=> ADP + GDP (R00332, EC 2.7.4.8). Catalysed by guanylate kinase: gmk (RDV84_02010).
4) GDP <=> GTP. ATP + GDP <=> ADP + GTP (R00330, EC 2.7.4.6). Catalysed by nucleoside-diphosphate kinase: ndk.

## Reaction sequence 4
1) UMP <=> UDP. ATP + UMP <=> ADP + UDP (R00158, EC 2.7.4.22). Catalysed by uridylate kinase: pyrH (RDV84_15875).
2) UDP <=> UTP. ATP + UDP <=> ADP + UTP (R00156, EC 2.7.4.6). Catalysed by nucleoside-diphosphate kinase: ndk.
3) UTP => CTP. ATP + UTP + Ammonia <=> ADP + Orthophosphate + CTP (R00571, EC 6.3.4.2). Catalysed by CTP synthase: RDV84_24770. Alternatively: ATP + UTP + L-Glutamine + H2O <=> ADP + Orthophosphate + CTP + L-Glutamate (R00573, EC 6.3.4.2). Catalysed by CTP synthase: RDV84_24770.
4) CTP <=> CDP. ATP + CDP <=> ADP + CTP (R00570, EC 2.7.4.6). Catalysed by nucleoside-diphosphate kinase: ndk.

## Reaction sequence 5
1) IMP => N6-(1,2-Dicarboxyethyl)-AMP. GTP + IMP + L-Aspartate <=> GDP + Orthophosphate + N6-(1,2-Dicarboxyethyl)-AMP (R01135, EC 6.3.4.4). Catalysed by adenylosuccinate synthase: RDV84_24605.
2) N6-(1,2-Dicarboxyethyl)-AMP => AMP. N6-(1,2-Dicarboxyethyl)-AMP <=> Fumarate + AMP (R01083, EC 4.3.2.2). Catalysed by adenylosuccinate lyase: purB (RDV84_18795).
3) AMP <=> ADP. ATP + AMP <=> 2 ADP (R00127, EC 2.7.4.3). Catalysed by adenylate kinase: RDV84_02270.
4) ADP <=> ATP. ATP + NDP <=> ADP + Nucleoside triphosphate (R00331, EC 2.7.4.6). Catalysed by nucleoside-diphosphate kinase: ndk.

## Reaction sequence 6 (genes listed for only part of it)
1) AMP => IMP. Reaction R00181. No gene is listed for this step.
2) IMP => Inosine. IMP + H2O <=> Inosine + Orthophosphate (R01126, EC 3.1.3.5). Catalysed by 5'-nucleotidase: RDV84_09435, RDV84_18940; 5'/3'-nucleotidase: surE (RDV84_24710).
3) From the substrate of step 1: AMP => Adenosine. AMP + H2O <=> Adenosine + Orthophosphate (R00183, EC 3.1.3.5). Catalysed by 5'-nucleotidase: RDV84_09435, RDV84_18940; 5'/3'-nucleotidase: surE.
4) Adenosine => Inosine. Adenosine + H2O <=> Inosine + Ammonia (R01560, EC 3.5.4.4). Catalysed by adenosine deaminase: RDV84_06400; purine-nucleoside/S-methyl-5'-thioadenosine phosphorylase / adenosine deaminase: pgeF (RDV84_12465).
5) Inosine <=> Hypoxanthine. Inosine + Orthophosphate <=> Hypoxanthine + alpha-D-Ribose 1-phosphate (R01863, EC 2.4.2.1). Catalysed by purine-nucleoside/S-methyl-5'-thioadenosine phosphorylase / adenosine deaminase: pgeF.
6) Hypoxanthine => Xanthine. Reaction R01768 or R01769. No gene is listed for this step.
7) Xanthine => Urate. Reaction R02103 or R02107. No gene is listed for this step.

## Reaction sequence 7 (genes listed for only part of it)
1) GMP => Guanosine. GMP + H2O <=> Guanosine + Orthophosphate (R01227, EC 3.1.3.5). Catalysed by 5'-nucleotidase: RDV84_09435, RDV84_18940; 5'/3'-nucleotidase: surE.
2) Guanosine <=> Guanine. Guanosine + Orthophosphate <=> Guanine + alpha-D-Ribose 1-phosphate (R02147, EC 2.4.2.1). Catalysed by purine-nucleoside/S-methyl-5'-thioadenosine phosphorylase / adenosine deaminase: pgeF.
3) Guanine => Xanthine. Guanine + H2O <=> Xanthine + Ammonia (R01676, EC 3.5.4.3). Catalysed by guanine deaminase: RDV84_22925.
4) Xanthine => Urate. Reaction R02103 or R02107. No gene is listed for this step.

## Further reactions
* AMP => Adenine. AMP + H2O <=> Adenine + D-Ribose 5-phosphate (R00182, EC 3.2.2.4). Catalysed by AMP nucleosidase: RDV84_09275; pyrimidine/purine-5'-nucleotide nucleosidase: ppnN (RDV84_14830).
* Adenine <=> AMP. AMP + Diphosphate <=> Adenine + 5-Phospho-alpha-D-ribose 1-diphosphate (R00190, EC 2.4.2.7). Catalysed by adenine phosphoribosyltransferase: RDV84_13515.
* Hypoxanthine => IMP. IMP + Diphosphate <=> Hypoxanthine + 5-Phospho-alpha-D-ribose 1-diphosphate (R01132, EC 2.4.2.8). Catalysed by hypoxanthine phosphoribosyltransferase: RDV84_23515.
* dGMP => Deoxyguanosine. dGMP + H2O <=> Deoxyguanosine + Orthophosphate (R01968, EC 3.1.3.5). Catalysed by 5'-nucleotidase: RDV84_09435, RDV84_18940; 5'/3'-nucleotidase: surE.
* Guanine => GMP. GMP + Diphosphate <=> Guanine + 5-Phospho-alpha-D-ribose 1-diphosphate (R01229, EC 2.4.2.8). Catalysed by hypoxanthine phosphoribosyltransferase: RDV84_23515.
* dGMP <=> dGDP. ATP + dGMP <=> ADP + dGDP (R02090, EC 2.7.4.8). Catalysed by guanylate kinase: gmk.
* CMP => Cytosine. CMP + H2O <=> Cytosine + D-Ribose 5-phosphate (R00510, EC 3.2.2.10). Catalysed by pyrimidine/purine-5'-nucleotide nucleosidase: ppnN.
* Cytosine => Uracil. Cytosine + H2O <=> Uracil + Ammonia (R00974, EC 3.5.4.1). Catalysed by cytosine/creatinine deaminase: RDV84_10535.
* Uracil => UMP. UMP + Diphosphate <=> Uracil + 5-Phospho-alpha-D-ribose 1-diphosphate (R00966, EC 2.4.2.9). Catalysed by uracil phosphoribosyltransferase: upp (RDV84_15135).
* UMP => Uridine. UMP + H2O <=> Uridine + Orthophosphate (R00963, EC 3.1.3.5). Catalysed by 5'-nucleotidase: RDV84_09435, RDV84_18940; 5'/3'-nucleotidase: surE.
* UMP => Uracil. UMP + H2O <=> Uracil + D-Ribose 5-phosphate (R12955, EC 3.2.2.10). Catalysed by pyrimidine/purine-5'-nucleotide nucleosidase: ppnN.
* CMP => Cytidine. CMP + H2O <=> Cytidine + Orthophosphate (R00511, EC 3.1.3.5). Catalysed by 5'-nucleotidase: RDV84_09435, RDV84_18940; 5'/3'-nucleotidase: surE.
* CMP <=> CDP. ATP + CMP <=> ADP + CDP (R00512, EC 2.7.4.25). Catalysed by CMP/dCMP kinase: cmk (RDV84_17795).
* dUMP => dUDP. ATP + dUMP <=> ADP + dUDP (R02098, EC 2.7.4.9). Catalysed by dTMP kinase: tmk.
* dUMP => Deoxyuridine. dUMP + H2O <=> Deoxyuridine + Orthophosphate (R02102, EC 3.1.3.5). Catalysed by 5'-nucleotidase: RDV84_09435, RDV84_18940; 5'/3'-nucleotidase: surE.
* Deoxyuridine => dUMP. ATP + Deoxyuridine <=> ADP + dUMP (R02099, EC 2.7.1.21). Catalysed by thymidine kinase: RDV84_06065.
* dCMP => Deoxycytidine. dCMP + H2O <=> Deoxycytidine + Orthophosphate (R01664, EC 3.1.3.5). Catalysed by 5'-nucleotidase: RDV84_09435, RDV84_18940; 5'/3'-nucleotidase: surE.
* dCMP <=> dCDP. ATP + dCMP <=> ADP + dCDP (R01665, EC 2.7.4.25). Catalysed by CMP/dCMP kinase: cmk.
* dCTP => dUTP. dCTP + H2O <=> dUTP + Ammonia (R02325, EC 3.5.4.13). Catalysed by dCTP deaminase: dcd (RDV84_16775).
* dTMP => Thymidine. dTMP + H2O <=> Thymidine + Orthophosphate (R01569, EC 3.1.3.5). Catalysed by 5'-nucleotidase: RDV84_09435, RDV84_18940; 5'/3'-nucleotidase: surE.
* Thymidine => dTMP. ATP + Thymidine <=> ADP + dTMP (R01567, EC 2.7.1.21). Catalysed by thymidine kinase: RDV84_06065.
* dTMP => Thymine. dTMP + H2O <=> Thymine + 2-Deoxy-D-ribose 1-phosphate (R12956, EC 3.2.2.10). Catalysed by pyrimidine/purine-5'-nucleotide nucleosidase: ppnN.
* dTTP => dTMP. dTTP + H2O <=> dTMP + Diphosphate (R11323, EC 3.6.1.9, 3.6.1.-). Catalysed by nucleoside triphosphate diphosphatase: mazG (RDV84_13275); nucleoside triphosphate pyrophosphatase: RDV84_15700.
* Adenosine <=> AMP. ATP + Adenosine <=> ADP + AMP (R00185, EC 2.7.1.20). Catalysed by adenosine kinase: RDV84_10585.
* Adenosine <=> Adenine. Adenosine + Orthophosphate <=> Adenine + alpha-D-Ribose 1-phosphate (R01561, EC 2.4.2.1). Catalysed by purine-nucleoside/S-methyl-5'-thioadenosine phosphorylase / adenosine deaminase: pgeF.
* Xanthine => Xanthosine 5'-phosphate. Xanthosine 5'-phosphate + Diphosphate <=> Xanthine + 5-Phospho-alpha-D-ribose 1-diphosphate (R02142, EC 2.4.2.8). Catalysed by hypoxanthine phosphoribosyltransferase: RDV84_23515.
* Xanthosine 5'-phosphate => Xanthosine. Xanthosine 5'-phosphate + H2O <=> Xanthosine + Orthophosphate (R02719, EC 3.1.3.5). Catalysed by 5'-nucleotidase: RDV84_09435, RDV84_18940; 5'/3'-nucleotidase: surE.
* ATP => AMP. ATP + H2O <=> AMP + Diphosphate (R00087, EC 3.6.1.9). Catalysed by nucleoside triphosphate diphosphatase: mazG.
* GTP => GMP. GTP + H2O <=> GMP + Diphosphate (R00426, EC 3.6.1.9). Catalysed by nucleoside triphosphate diphosphatase: mazG.
* UTP => UMP. UTP + H2O <=> UMP + Diphosphate (R00662, EC 3.6.1.9, 3.6.1.-). Catalysed by nucleoside triphosphate diphosphatase: mazG; nucleoside triphosphate pyrophosphatase: RDV84_15700; UTP pyrophosphatase: RDV84_21780.
* CTP => CMP. CTP + H2O <=> CMP + Diphosphate (R00515, EC 3.6.1.9, 3.6.1.-). Catalysed by nucleoside triphosphate diphosphatase: mazG; nucleoside triphosphate pyrophosphatase: RDV84_15700.
* XTP => Xanthosine 5'-phosphate. XTP + H2O <=> Xanthosine 5'-phosphate + Diphosphate (R02720, EC 3.6.1.66). Catalysed by XTP/dITP diphosphohydrolase: rdgB (RDV84_02030).
* dIDP <=> dITP. ATP + dIDP <=> ADP + dITP (R03530, EC 2.7.4.6). Catalysed by nucleoside-diphosphate kinase: ndk.
* dITP => 2'-Deoxyinosine 5'-phosphate. dITP + H2O <=> 2'-Deoxyinosine 5'-phosphate + Diphosphate (R03531, EC 3.6.1.66). Catalysed by XTP/dITP diphosphohydrolase: rdgB.
* 2'-Deoxyinosine 5'-phosphate => Deoxyinosine. 2'-Deoxyinosine 5'-phosphate + H2O <=> Deoxyinosine + Orthophosphate (R12958, EC 3.1.3.5). Catalysed by 5'-nucleotidase: RDV84_09435, RDV84_18940; 5'/3'-nucleotidase: surE.
* IDP <=> ITP. ATP + IDP <=> ADP + ITP (R00722, EC 2.7.4.6). Catalysed by nucleoside-diphosphate kinase: ndk.
* dAMP <=> dADP. ATP + dAMP <=> ADP + dADP (R01547, EC 2.7.4.3). Catalysed by adenylate kinase: RDV84_02270.
* dAMP => Deoxyadenosine. dAMP + H2O <=> Deoxyadenosine + Orthophosphate (R02088, EC 3.1.3.5). Catalysed by 5'-nucleotidase: RDV84_09435, RDV84_18940; 5'/3'-nucleotidase: surE.
* Deoxyadenosine => Deoxyinosine. Deoxyadenosine + H2O <=> Deoxyinosine + Ammonia (R02556, EC 3.5.4.4). Catalysed by adenosine deaminase: RDV84_06400.

Name of this pathway: Nucleotide metabolism - Lysobacter yananisis
KEGG pathway lya01232
Class: Pathway map

## Modules complete in this genome
* Adenine ribonucleotide biosynthesis, IMP => ADP,ATP (M00049)
* Guanine ribonucleotide biosynthesis, IMP => GDP,GTP (M00050)
* Pyrimidine ribonucleotide biosynthesis, UMP => UDP/UTP,CDP/CTP (M00052)
* Deoxyribonucleotide biosynthesis, ADP/GDP/CDP/UDP => dATP/dGTP/dCTP/dUTP (M00053)
* Pyrimidine deoxyribonucleotide biosynthesis, UDP => dTTP (M00938)
